guanosine nucleotides degradation III in an organism or community that the file does not name
Subsystem of filtered-Reactions.tbl (DriesClose/Validation-PaRMMoSaHN), a genome-scale metabolic model of an organism or community that the file does not name. It holds 12 reactions and 3 genes.

1. Adenosine:phosphate alpha-D-ribosyltransferase (rxn01138_c0), EC 2.4.2.1
   Phosphate + Adenosine <=> Adenine + Ribose 1-phosphate  (cytosol)
   Genes: HFBJIN_16220 or HFBJIN_21045

2. Deoxyadenosine:orthophosphate ribosyltransferase (rxn01859_c0), EC 2.4.2.1
   Phosphate + Deoxyadenosine <=> Adenine + deoxyribose-1-phosphate  (cytosol)
   Genes: HFBJIN_16220 or HFBJIN_21045

3. Deoxyguanosine:orthophosphate ribosyltransferase (rxn01446_c0), EC 2.4.2.1
   Phosphate + Deoxyguanosine <=> Guanine + deoxyribose-1-phosphate  (cytosol)
   Genes: HFBJIN_16220 or HFBJIN_21045

4. Guanine aminohydrolase (rxn01225_c0), EC 3.5.4.3
   H2O + H+ + Guanine => NH3 + XAN  (cytosol)
   Genes: HFBJIN_10265

5. guanosine:phosphate alpha-D-ribosyltransferase (rxn01548_c0), EC 2.4.2.1
   Phosphate + Guanosine <=> Ribose 1-phosphate + Guanine  (cytosol)
   Genes: HFBJIN_16220 or HFBJIN_21045

6. inosine:phosphate alpha-D-ribosyltransferase (rxn01358_c0), EC 2.4.2.1
   Phosphate + Inosine <=> Ribose 1-phosphate + HYXN  (cytosol)
   Genes: HFBJIN_16220 or HFBJIN_21045

7. Deoxyinosine:orthophosphate ribosyltransferase (rxn01985_c0), EC 2.4.2.1
   Phosphate + Deoxyinosine <=> HYXN + deoxyribose-1-phosphate  (cytosol)
   Genes: HFBJIN_16220 or HFBJIN_21045

8. deoxyuridine:orthophosphate 2-deoxy-D-ribosyltransferase (rxn01799_c0), EC 2.4.2.1
   Phosphate + Deoxyuridine <=> Uracil + deoxyribose-1-phosphate  (cytosol)
   Genes: HFBJIN_16220 or HFBJIN_21045

9. purine-nucleoside:phosphate ribosyltransferase (rxn01684_c0), EC 2.4.2.1
   Phosphate + Nebularine <=> Ribose 1-phosphate + Purine  (cytosol)
   Genes: HFBJIN_16220 or HFBJIN_21045

10. N-Ribosylnicotinamide:orthophosphate ribosyltransferase (rxn01646_c0), EC 2.4.2.1
   Phosphate + N-Ribosylnicotinamide => H+ + Ribose 1-phosphate + Nicotinamide  (cytosol)
   Genes: HFBJIN_16220 or HFBJIN_21045

11. Nicotinate D-ribonucleoside:orthophosphate ribosyltransferase (rxn01647_c0), EC 2.4.2.1
   Phosphate + Nicotinate D-ribonucleoside => H+ + Ribose 1-phosphate + Niacin  (cytosol)
   Genes: HFBJIN_16220 or HFBJIN_21045

12. Xanthosine:orthophosphate ribosyltransferase (rxn01649_c0), EC 2.4.2.1
   Phosphate + Xanthosine => Ribose 1-phosphate + XAN  (cytosol)
   Genes: HFBJIN_16220 or HFBJIN_21045

Genes: HFBJIN_16220, HFBJIN_21045, HFBJIN_10265